One subsystem of AGORA2 Enterococcus faecium UAA1025, a genome-scale metabolic model of Enterococcus faecium UAA1025, version 2.01: 24 reactions and 22 genes.

1. Deoxyribokinase, EC 2.7.1.15
   ATP + 2-deoxy-D-ribose → 2-deoxy-D-ribose 5-phosphate(2-) + ADP + proton  (cytosol)
   Genes: U9Y_RS06035
   Rhea 30874; KEGG R02750; MetaNetX MNXR97781

2. 2-Deoxy-D-ribose-5-phosphate acetaldehyde-lyase, EC 4.1.2.4
   2-deoxy-D-ribose 5-phosphate(2-) ⇌ Acetaldehyde + Glyceraldehyde 3-phosphate  (cytosol)
   Genes: U9Y_RS04315
   MetaNetX MNXR50871

3. 2-dehydro-3-deoxy-D-gluconate-6-phosphate, EC 4.1.2.14
   2-Dehydro-3-deoxy-D-gluconate 6-phosphate ⇌ Glyceraldehyde 3-phosphate + Pyruvate  (cytosol)
   Genes: 1158551.3.266_1.peg
   MetaNetX MNXR55318

4. Transaldolase, EC 2.2.1.2
   Glyceraldehyde 3-phosphate + Sedoheptulose 7-phosphate ⇌ D-Erythrose 4-phosphate + D-Fructose 6-phosphate  (cytosol)
   Genes: 1158551.3.1432_41.peg
   KEGG R01827; MetaNetX MNXR104715

5. Sedoheptulose 1,7-bisphosphate D-glyceraldehyde-3-phosphate-lyase, EC 4.1.2.13
   Sedoheptulose 1,7-bisphosphate ⇌ Dihydroxyacetone phosphate + D-Erythrose 4-phosphate  (cytosol)
   Genes: U9Y_RS12600 or U9Y_RS05625
   MetaNetX MNXR2186

6. Transketolase, EC 2.2.1.1
   D-Erythrose 4-phosphate + D-xylulose 5-phosphate(2-) ⇌ D-Fructose 6-phosphate + Glyceraldehyde 3-phosphate  (cytosol)
   Genes: 1158551.3.1646_42.peg
   KEGG R01830; MetaNetX MNXR104869

7. Transketolase, EC 2.2.1.1
   alpha-D-Ribose 5-phosphate + D-xylulose 5-phosphate(2-) ⇌ Glyceraldehyde 3-phosphate + Sedoheptulose 7-phosphate  (cytosol)
   Genes: 1158551.3.1646_42.peg
   MetaNetX MNXR104868

8. ATPSedoheptulose 7-phosphate 1-phosphotransferase, EC 2.7.1.11
   ATP + Sedoheptulose 7-phosphate → ADP + proton + Sedoheptulose 1,7-bisphosphate  (cytosol)
   Genes: U9Y_RS06370
   MetaNetX MNXR4174

9. 2-Deoxy-D-Ribose 1-Phosphate 1, 5-Phosphomutase Ec:5.4.2.7
   2-Deoxy-D-ribose 1-phosphate ⇌ 2-deoxy-D-ribose 5-phosphate(2-)  (cytosol)
   Genes: U9Y_RS04345
   MetaNetX MNXR4396

10. beta-D-Glucose-6-phosphateNADP+ 1-oxoreductase, EC 1.1.1.49
   beta-D-glucose 6-phosphate + Nicotinamide adenine dinucleotide phosphate ⇌ 6-phospho-D-glucono-1,5-lactone + proton + Nicotinamide adenine dinucleotide phosphate - reduced  (cytosol)
   Genes: 1158551.3.1062_46.peg
   MetaNetX MNXR2456

11. 6-Phosphogluconolactonase, EC 3.1.1.31
   6-phospho-D-glucono-1,5-lactone + Water → 6-Phospho-D-gluconate + proton  (cytosol)
   Genes: 1158551.3.2737_32.peg
   Rhea 12559; KEGG R02035; MetaNetX MNXR102539

12. Phosphogluconate Dehydrogenase, EC 1.1.1.351, 1.1.1.44
   6-Phospho-D-gluconate + Nicotinamide adenine dinucleotide phosphate → Carbon dioxide + Nicotinamide adenine dinucleotide phosphate - reduced + D-ribulose 5-phosphate(2-)  (cytosol)
   Genes: 1158551.3.1445_18.peg or 1158551.3.2410_18.peg
   Rhea 10119; KEGG R01528; MetaNetX MNXR100389

13. Ribulose 5-Phosphate 3-Epimerase, EC 5.1.3.1
   D-ribulose 5-phosphate(2-) ⇌ D-xylulose 5-phosphate(2-)  (cytosol)
   Genes: U9Y_RS09950
   KEGG R01529; MetaNetX MNXR104083

14. Ribose-5-Phosphate Isomerase, EC 5.3.1.6
   alpha-D-Ribose 5-phosphate ⇌ D-ribulose 5-phosphate(2-)  (cytosol)
   Genes: 1158551.3.100_39.peg
   MetaNetX MNXR104084

15. glucose 6-phosphate dehydrogenase
   D-Glucose 6-phosphate + Nicotinamide adenine dinucleotide phosphate → 6-phospho-D-glucono-1,5-lactone + proton + Nicotinamide adenine dinucleotide phosphate - reduced  (cytosol)
   Genes: 1158551.3.1062_46.peg

16. gluconokinase, EC 2.7.1.12
   ATP + D-gluconate → 6-Phospho-D-gluconate + ADP + proton  (cytosol)
   Genes: U9Y_RS09410
   Rhea 19436; KEGG R01737; MetaNetX MNXR100390

17. beta-D-Glucose:NAD+ 1-oxoreductase, EC 1.1.1.47
   beta D-glucose + Nicotinamide adenine dinucleotide ⇌ Gluconolactone + proton + Nicotinamide adenine dinucleotide - reduced  (cytosol)
   Genes: 1158551.3.1299_16.peg or 1158551.3.1473_16.peg
   MetaNetX MNXR14840

18. beta-D-Glucose:NADP+ 1-oxoreductase, EC 1.1.1.47
   beta D-glucose + Nicotinamide adenine dinucleotide phosphate ⇌ Gluconolactone + proton + Nicotinamide adenine dinucleotide phosphate - reduced  (cytosol)
   Genes: 1158551.3.1299_16.peg or 1158551.3.1473_16.peg
   MetaNetX MNXR6068

19. Phosphopentomutase, EC 5.4.2.-, 5.4.2.2, 5.4.2.7
   alpha-D-Ribose 1-phosphate ⇌ alpha-D-Ribose 5-phosphate  (cytosol)
   Genes: U9Y_RS04345
   MetaNetX MNXR103115

20. Phosphoribosylpyrophosphate Synthetase, EC 2.7.6.1
   ATP + alpha-D-Ribose 5-phosphate ⇌ AMP + proton + 5-Phospho-alpha-D-ribose 1-diphosphate  (cytosol)
   Genes: U9Y_RS09870 or U9Y_RS11845
   MetaNetX MNXR103215

21. Ribokinase, EC 2.7.1.15
   ATP + D-ribose → ADP + proton + alpha-D-Ribose 5-phosphate  (cytosol)
   Genes: U9Y_RS06035
   MetaNetX MNXR103431

22. D-Ribulokinase, EC 2.7.1.47
   ATP + D-ribulose → ADP + proton + D-ribulose 5-phosphate(2-)  (cytosol)
   Genes: U9Y_RS07885

23. L-ribulokinase (L-ribulose), EC 2.7.1.16
   ATP + L-Ribulose → ADP + proton + L-Ribulose 5-phosphate  (cytosol)
   Genes: U9Y_RS07885
   MetaNetX MNXR5448

24. Xylulokinase, EC 2.7.1.17
   ATP + D-xylulose → ADP + proton + D-xylulose 5-phosphate(2-)  (cytosol)
   Genes: U9Y_RS09610
   KEGG R01639; MetaNetX MNXR105255

Genes: U9Y_RS06035, U9Y_RS04315, 1158551.3.266_1.peg, U9Y_RS12600, U9Y_RS05625, 1158551.3.1062_46.peg, 1158551.3.1445_18.peg, 1158551.3.2410_18.peg, U9Y_RS09410, 1158551.3.1299_16.peg, 1158551.3.1473_16.peg, U9Y_RS06370, 1158551.3.2737_32.peg, U9Y_RS04345, U9Y_RS09870, U9Y_RS11845, U9Y_RS07885, U9Y_RS09950, 1158551.3.100_39.peg, 1158551.3.1432_41.peg, 1158551.3.1646_42.peg, U9Y_RS09610

Subsystem: Pentose phosphate pathway